A KEGG organism pathway
Organism: Ralstonia pickettii 12D (Prokaryotes > Bacteria > Betaproteobacteria > Ralstonia)
Genes are placed on KEGG's reference pathway by orthology. The organism may not use every step.

[Reactions]
  di-trans,poly-cis-Undecaprenyl diphosphate => di-trans,poly-cis-Undecaprenyl phosphate. di-trans,poly-cis-Undecaprenyl diphosphate + H2O <=> di-trans,poly-cis-Undecaprenyl phosphate + Orthophosphate (R05627, EC 3.6.1.27). Catalysed by undecaprenyl-diphosphatase: Rpic12D_0610; undecaprenyl-diphosphatase: Rpic12D_3076, Rpic12D_3885.
  UDP-N-acetyl-alpha-D-glucosamine => UDP-2-acetamido-4-dehydro-2,6-dideoxyglucose. UDP-N-acetyl-alpha-D-glucosamine <=> UDP-2-acetamido-4-dehydro-2,6-dideoxyglucose + H2O (R10266, EC 4.2.1.135). Catalysed by UDP-N-acetylglucosamine 4,6-dehydratase: Rpic12D_0577.

Name of this pathway: Teichoic acid biosynthesis - Ralstonia pickettii 12D
KEGG pathway rpf00552
Class: Metabolism > Glycan biosynthesis and metabolism
